Fructose and mannose metabolism in Hippea maritima (strain ATCC 700847 / DSM 10411 / MH2)
Subsystem of Path2Models BMID000000140391, a genome-scale metabolic model of Hippea maritima (strain ATCC 700847 / DSM 10411 / MH2). It holds 12 reactions and 13 genes.
The model assigns no subsystems; reactions are grouped by the KEGG pathway of their KEGG reaction, so a group may be only a fragment of its pathway. Arrows are two-way because the pipeline did not curate directions.

1. D-fructose-1,6-bisphosphate D-glyceraldehyde-3-phosphate-lyase (glycerone-phosphate-forming), EC 4.1.2.13
   D-fructofuranose 1,6-bisphosphate(4-) <=> D-glyceraldehyde 3-phosphate + glycerone phosphate  (intracellular)
   Genes: Hipma_1172 or MetaCyc_GHVE_1212_MONOMER

2. D-glyceraldehyde-3-phosphate aldose-ketose-isomerase, EC 5.3.1.1
   glycerone phosphate <=> D-glyceraldehyde 3-phosphate  (intracellular)
   Genes: Hipma_0159 or MetaCyc_GHVE_162_MONOMER

3. D-Fructose 1-phosphate D-glyceraldehyde-3-phosphate-lyase, EC 4.1.2.13
   D-glyceraldehyde + glycerone phosphate <=> D-fructofuranose 1-phosphate(2-)  (intracellular)
   Genes: Hipma_1172 or MetaCyc_GHVE_1212_MONOMER

4. L-Fuculose-1-phosphate lactaldehyde-lyase, EC 4.1.2.17
   (S)-lactaldehyde + glycerone phosphate <=> L-fuculose 1-phosphate(2-)  (intracellular)
   Genes: Hipma_0494

5. ATP:D-fructose-6-phosphate 1-phosphotransferase, EC 2.7.1.11
   H(+) + D-fructofuranose 1,6-bisphosphate(4-) + ADP <=> ATP + beta-D-fructofuranose 6-phosphate(2-)  (intracellular)
   Genes: Hipma_0795 or Hipma_0344 or MetaCyc_GHVE_822_MONOMER

6. D-Fructose-1,6-bisphosphate 1-phosphohydrolase, EC 3.1.3.11
   H2O + D-fructofuranose 1,6-bisphosphate(4-) <=> beta-D-fructofuranose 6-phosphate(2-) + phosphate  (intracellular)
   Genes: Hipma_0344 or Hipma_0795 or MetaCyc_GHVE_358_MONOMER

7. diphosphate:D-fructose-6-phosphate 1-phosphotransferase, EC 2.7.1.90
   H(+) + D-fructofuranose 1,6-bisphosphate(4-) + phosphate <=> diphosphate(3-) + beta-D-fructofuranose 6-phosphate(2-)  (intracellular)
   Genes: Hipma_0344 or Hipma_0795

8. D-mannose-6-phosphate aldose-ketose-isomerase, EC 5.3.1.8
   beta-D-fructofuranose 6-phosphate(2-) <=> D-mannopyranose 6-phosphate(2-)  (intracellular)

9. D-mannose 6-phosphate 1,6-phosphomutase, EC 5.4.2.8
   alpha-D-mannose 1-phosphate(2-) <=> D-mannopyranose 6-phosphate(2-)  (intracellular)
   Genes: Hipma_0824 or Hipma_0960 or MetaCyc_GHVE_851_MONOMER

10. GTP:alpha-D-mannose-1-phosphate guanylyltransferase, EC 2.7.7.13
   H(+) + GTP + alpha-D-mannose 1-phosphate(2-) <=> diphosphate(3-) + GDP-alpha-D-mannose  (intracellular)
   Genes: Hipma_0960 or MetaCyc_GHVE_992_MONOMER

11. GDP:D-mannose-1-phosphate guanylyltransferase, EC 2.7.7.22
   H(+) + GDP-alpha-D-mannose + phosphate <=> H(+) + GDP(2-) + alpha-D-mannose 1-phosphate(2-)  (intracellular)
   Genes: Hipma_0960

12. R02438
   L-rhamnofuranose <=> L-rhamnopyranose  (intracellular)

Genes: Hipma_1172, MetaCyc_GHVE_1212_MONOMER, Hipma_0159, MetaCyc_GHVE_162_MONOMER, Hipma_0795, Hipma_0344, MetaCyc_GHVE_822_MONOMER, MetaCyc_GHVE_358_MONOMER, Hipma_0824, Hipma_0960, MetaCyc_GHVE_851_MONOMER, MetaCyc_GHVE_992_MONOMER, Hipma_0494